beta-Alanine metabolism in Pseudomonas aeruginosa
Subsystem of Pseudomonas_aeruginosa_RSW8_SEED_model (liaochen1988/Source_code_for_Pseudomonas_Metabolomics_Paper), a genome-scale metabolic model of Pseudomonas aeruginosa. It holds 9 reactions and 28 genes.
The model file names no subsystems; reactions are grouped by the subsystem or pathway that their identifiers have in BiGG, VMH, KEGG or MetaCyc, so a group may be only a fragment of its pathway.

1. 3 Oxopropanoate NAD oxidoreductase decarboxylating CoA acetylating, EC 1.2.1.18, 1.2.1.27
   NAD + CoA + 3-Oxopropanoate <=> NADH + CO2 + Acetyl-CoA  (cytosol_0)
   Genes: fig|287.6647.peg.5031 or fig|287.6647.peg.1519

2. N-Acetyl-beta-alanine amidohydrolase, EC 3.5.1.21
   H2O + N-Acetyl-beta-alanine <=> Acetate + beta-Alanine  (cytosol_0)
   Genes: fig|287.6647.peg.1321

3. L-Alanine:3-oxopropanoate aminotransferase, EC 2.6.1.18
   L-Alanine + 3-Oxopropanoate <=> Pyruvate + beta-Alanine  (cytosol_0)
   Genes: fig|287.6647.peg.146 or fig|287.6647.peg.345 or fig|287.6647.peg.6350 or fig|287.6647.peg.244

4. 3 aminopropanal NAD oxidoreductase, EC 1.2.1.-, 1.2.1.19, 1.2.1.3
   NADH + 2 H+ + beta-Alanine <=> H2O + NAD + 3-Aminopropanal  (cytosol_0)
   Genes: fig|287.6647.peg.832 or fig|287.6647.peg.1014 or fig|287.6647.peg.3633 or fig|287.6647.peg.242 or fig|287.6647.peg.1587 or fig|287.6647.peg.427 or fig|287.6647.peg.3484 or fig|287.6647.peg.6348

5. Pantoate beta alanine ligase AMP forming, EC 6.3.2.1
   ATP + beta-Alanine + Pantoate => PPi + AMP + 2 H+ + PAN  (cytosol_0)
   Genes: fig|287.6647.peg.5641

6. rxn02261, EC 3.1.2.4
   CoA + 2 H+ + Hydracrylic acid <=> H2O + 3-Hydroxypropanoyl-CoA  (cytosol_0)
   Genes: fig|287.6647.peg.5034

7. 3-Hydroxypropionyl-CoA hydro-lyase, EC 4.2.1.116, 4.2.1.17
   3-Hydroxypropanoyl-CoA <=> H2O + Acrylyl-CoA  (cytosol_0)
   Genes: (fig|287.6647.peg.2537 or fig|287.6647.peg.1665 or fig|287.6647.peg.5207 or fig|287.6647.peg.3994 or fig|287.6647.peg.4751 or fig|287.6647.peg.2319 or fig|287.6647.peg.6190 or fig|287.6647.peg.2136) or fig|287.6647.peg.1911

8. beta alanyl CoA ammonia lyase acryloyl CoA forming, EC 4.3.1.6
   beta-Alanyl-CoA <=> NH3 + Acrylyl-CoA  (cytosol_0)
   Genes: fig|287.6647.peg.6268

9. L aspartate 1 carboxy lyase beta alanine forming, EC 4.1.1.11, 4.1.1.15
   L-Aspartate + H+ => CO2 + beta-Alanine  (cytosol_0)
   Genes: fig|287.6647.peg.5642